Metabolic pathways - Staphylococcus lugdunensis HKU09-01 (part 3 of 6)
KEGG pathway slg01100
Organism: Staphylococcus lugdunensis HKU09-01 (Prokaryotes > Bacteria > Bacilli > Staphylococcus)
The steps and any description are KEGG's general ones. This genome's genes are matched to them by orthology.

Thiamine salvage pathway, HMP/HET => TMP (module M00899, complete in this genome)
Step 1: 5-(2-Hydroxyethyl)-4-methylthiazole <=> 4-Methyl-5-(2-phosphooxyethyl)thiazole. ATP + 5-(2-Hydroxyethyl)-4-methylthiazole <=> ADP + 4-Methyl-5-(2-phosphooxyethyl)thiazole (R04448, EC 2.7.1.50). Catalysed by hydroxyethylthiazole kinase: SLGD_00930.
Step 2: New starting compound: 4-Amino-5-hydroxymethyl-2-methylpyrimidine <=> 4-Amino-2-methyl-5-(phosphooxymethyl)pyrimidine. ATP + 4-Amino-5-hydroxymethyl-2-methylpyrimidine <=> ADP + 4-Amino-2-methyl-5-(phosphooxymethyl)pyrimidine (R03471, EC 2.7.1.49). Catalysed by hydroxymethylpyrimidine/phosphomethylpyrimidine kinase: SLGD_00929.
Step 3: 4-Amino-2-methyl-5-(phosphooxymethyl)pyrimidine <=> 4-Amino-5-hydroxymethyl-2-methylpyrimidine diphosphate. ATP + 4-Amino-2-methyl-5-(phosphooxymethyl)pyrimidine <=> ADP + 4-Amino-5-hydroxymethyl-2-methylpyrimidine diphosphate (R04509, EC 2.7.4.7). Catalysed by hydroxymethylpyrimidine/phosphomethylpyrimidine kinase: SLGD_00929.
Step 4: 4-Amino-5-hydroxymethyl-2-methylpyrimidine diphosphate + 4-Methyl-5-(2-phosphooxyethyl)thiazole <=> Thiamin monophosphate. 4-Amino-5-hydroxymethyl-2-methylpyrimidine diphosphate + 4-Methyl-5-(2-phosphooxyethyl)thiazole <=> Diphosphate + Thiamin monophosphate (R03223, EC 2.5.1.3). Catalysed by thiamine-phosphate pyrophosphorylase: SLGD_00931.

C10-C20 isoprenoid biosynthesis, bacteria (module M00364, complete in this genome)
Step 1: Dimethylallyl diphosphate + Isopentenyl diphosphate <=> Geranyl diphosphate. Dimethylallyl diphosphate + Isopentenyl diphosphate <=> Diphosphate + Geranyl diphosphate (R01658, EC 2.5.1.1). Catalysed by geranylgeranyl diphosphate synthase, type II: SLGD_01393.
Step 2: Geranyl diphosphate + Isopentenyl diphosphate <=> trans,trans-Farnesyl diphosphate. Geranyl diphosphate + Isopentenyl diphosphate <=> Diphosphate + trans,trans-Farnesyl diphosphate (R02003, EC 2.5.1.10). Catalysed by geranylgeranyl diphosphate synthase, type II: SLGD_01393.
Step 3: trans,trans-Farnesyl diphosphate + Isopentenyl diphosphate <=> Geranylgeranyl diphosphate. trans,trans-Farnesyl diphosphate + Isopentenyl diphosphate <=> Diphosphate + Geranylgeranyl diphosphate (R02061, EC 2.5.1.29). Catalysed by geranylgeranyl diphosphate synthase, type II: SLGD_01393.

UDP-Glc biosynthesis, Glc => UDP-Glc (module M00549, complete in this genome)
Step 1: alpha-D-Glucose <=> alpha-D-Glucose 6-phosphate. Reaction R01786 (SLGD_01368), as in step 1 of module M00001.
Step 2: alpha-D-Glucose 6-phosphate <=> D-Glucose 1-phosphate. D-Glucose 1-phosphate <=> alpha-D-Glucose 6-phosphate (R00959, EC 5.4.2.2). Catalysed by phosphoglucomutase: SLGD_00511.
Step 3: D-Glucose 1-phosphate <=> UDP-glucose. UTP + D-Glucose 1-phosphate <=> Diphosphate + UDP-glucose (R00289, EC 2.7.7.9). Catalysed by UTP--glucose-1-phosphate uridylyltransferase: SLGD_00509.

Betaine biosynthesis, choline => betaine (module M00555, complete in this genome)
Step 1: Choline <=> Betaine aldehyde. Choline + Acceptor <=> Betaine aldehyde + Reduced acceptor (R01025, EC 1.1.99.1). Catalysed by choline dehydrogenase: SLGD_00372.
Step 2: Betaine aldehyde <=> Betaine. Betaine aldehyde + NAD+ + H2O <=> Betaine + NADH + 2 H+ (R02565, EC 1.2.1.8). Catalysed by betaine-aldehyde dehydrogenase: SLGD_00371. Alternatively: Betaine aldehyde + NADP+ + H2O <=> Betaine + NADPH + 2 H+ (R02566, EC 1.2.1.8). Catalysed by betaine-aldehyde dehydrogenase: SLGD_00371.

Pyruvate oxidation, pyruvate => acetyl-CoA (module M00307, complete in this genome)
Step 1: Pyruvate + Thiamin diphosphate => 2-(alpha-Hydroxyethyl)thiamine diphosphate. Pyruvate + Thiamin diphosphate <=> 2-(alpha-Hydroxyethyl)thiamine diphosphate + CO2 (R00014, EC 1.2.4.1, 2.2.1.6). Catalysed by pyruvate dehydrogenase E1 component subunit alpha: SLGD_01782; pyruvate dehydrogenase E1 component subunit beta: SLGD_01781; acetolactate synthase I/II/III large subunit: SLGD_00399, SLGD_00968; acetolactate synthase I/III small subunit: SLGD_00967.
Step 2: 2-(alpha-Hydroxyethyl)thiamine diphosphate + Enzyme N6-(lipoyl)lysine <=> [Dihydrolipoyllysine-residue acetyltransferase] S-acetyldihydrolipoyllysine + Thiamin diphosphate (R03270, EC 1.2.4.1). Catalysed by pyruvate dehydrogenase E1 component subunit alpha: SLGD_01782; pyruvate dehydrogenase E1 component subunit beta: SLGD_01781.
Step 3: [Dihydrolipoyllysine-residue acetyltransferase] S-acetyldihydrolipoyllysine => Acetyl-CoA + Enzyme N6-(dihydrolipoyl)lysine. Acetyl-CoA + Enzyme N6-(dihydrolipoyl)lysine <=> CoA + [Dihydrolipoyllysine-residue acetyltransferase] S-acetyldihydrolipoyllysine (R02569, EC 2.3.1.12). Catalysed by pyruvate dehydrogenase E2 component (dihydrolipoyllysine-residue acetyltransferase): SLGD_00232, SLGD_01780.
  Alternative to steps 1-3: Pyruvate <=> Acetyl-CoA. Pyruvate + CoA + NAD+ <=> Acetyl-CoA + CO2 + NADH + H+ (R00209, EC 1.2.1.104). Catalysed by pyruvate dehydrogenase E1 component subunit alpha: SLGD_01782; pyruvate dehydrogenase E1 component subunit beta: SLGD_01781; dihydrolipoyl dehydrogenase: SLGD_00229, SLGD_00513, SLGD_01397, SLGD_01779; pyruvate dehydrogenase E2 component (dihydrolipoyllysine-residue acetyltransferase): SLGD_00232, SLGD_01780. Alternatively: 2 Reduced ferredoxin + Acetyl-CoA + CO2 + 2 H+ <=> 2 Oxidized ferredoxin + Pyruvate + CoA (R01196, EC 1.2.7.11). Catalysed by 2-oxoglutarate/2-oxoacid ferredoxin oxidoreductase subunit alpha: SLGD_01605; 2-oxoglutarate/2-oxoacid ferredoxin oxidoreductase subunit beta: SLGD_01604.
Step 4: Enzyme N6-(dihydrolipoyl)lysine <=> Enzyme N6-(lipoyl)lysine. Reaction R07618 (SLGD_00229, SLGD_00513, SLGD_01397, SLGD_01779), as in step 6 of module M00009.

Lipoic acid biosynthesis, animals and bacteria, octanoyl-ACP => dihydrolipoyl-H => dihydrolipoyl-E2 (module M00883, complete in this genome)
Step 1: Octanoyl-[acp] <=> [Glycine cleavage system H]-N6-octanoyl-L-lysine. Octanoyl-[acp] + Glycine cleavage system H <=> [Glycine cleavage system H]-N6-octanoyl-L-lysine + Acyl-carrier protein (R12428, EC 2.3.1.181). Catalysed by lipoyl(octanoyl) transferase: SLGD_01382.
Step 2: [Glycine cleavage system H]-N6-octanoyl-L-lysine <=> Dihydrolipoylprotein. [Glycine cleavage system H]-N6-octanoyl-L-lysine + [Fe-S] cluster scaffold protein carrying a [4Fe-4S]2+ cluster + 2 S-Adenosyl-L-methionine + 2 Reduced [2Fe-2S] ferredoxin + 8 H+ <=> Dihydrolipoylprotein + [Fe-S] cluster scaffold protein + 2 Hydrogen sulfide + 4 Fe2+ + 2 L-Methionine + 2 5'-Deoxyadenosine + 2 Oxidized [2Fe-2S] ferredoxin (R12424, EC 2.8.1.8). Catalysed by lipoyl synthase: SLGD_01948.
Step 3: Dihydrolipoylprotein <=> Enzyme N6-(dihydrolipoyl)lysine. Dihydrolipoylprotein + Lipoyl-carrier protein E2 <=> Glycine cleavage system H + Enzyme N6-(dihydrolipoyl)lysine (R12432, EC 2.3.1.204). Catalysed by lipoyl-[GcvH]:protein N-lipoyltransferase: SLGD_02296.

Cysteine biosynthesis, serine => cysteine (module M00021, complete in this genome)
Step 1: L-Serine <=> O-Acetyl-L-serine. L-Serine + Acetyl-CoA <=> O-Acetyl-L-serine + CoA (R00586, EC 2.3.1.30). Catalysed by serine O-acetyltransferase: SLGD_02360.
Step 2: O-Acetyl-L-serine + Hydrogen sulfide <=> L-Cysteine. O-Acetyl-L-serine + Hydrogen sulfide <=> L-Cysteine + Acetate (R00897, EC 2.5.1.47). Catalysed by cysteine synthase: SLGD_02395.

Phosphate acetyltransferase-acetate kinase pathway, acetyl-CoA => acetate (module M00579, complete in this genome)
Step 1: Acetyl-CoA <=> Acetyl phosphate. Acetyl-CoA + Orthophosphate <=> CoA + Acetyl phosphate (R00230, EC 2.3.1.8). Catalysed by phosphate acetyltransferase: SLGD_02297.
Step 2: Acetyl phosphate <=> Acetate. ATP + Acetate <=> ADP + Acetyl phosphate (R00315, EC 2.7.2.1). Catalysed by acetate kinase: SLGD_01219.

Proline degradation, proline => glutamate (module M00970, complete in this genome)
Step 1: L-Proline <=> (S)-1-Pyrroline-5-carboxylate. L-Proline + Quinone <=> (S)-1-Pyrroline-5-carboxylate + Hydroquinone (R01253, EC 1.5.5.2). Catalysed by proline dehydrogenase: SLGD_01166.
Step 2: (S)-1-Pyrroline-5-carboxylate <=> L-Glutamate 5-semialdehyde. L-Glutamate 5-semialdehyde <=> (S)-1-Pyrroline-5-carboxylate + H2O (R03314). Non-enzymatic.
Step 3: L-Glutamate 5-semialdehyde <=> L-Glutamate. L-Glutamate 5-semialdehyde + NADP+ + H2O <=> L-Glutamate + NADPH + H+ (R13148, EC 1.2.1.88). Catalysed by 1-pyrroline-5-carboxylate dehydrogenase: SLGD_00435.

UDP-ManNAcA biosynthesis, UDP-GlcNAc => UDP-ManNAcA (module M01014, complete in this genome)
Step 1: UDP-N-acetyl-alpha-D-glucosamine <=> UDP-N-acetyl-D-mannosamine (R00420, EC 5.1.3.14). Catalysed by UDP-N-acetylglucosamine 2-epimerase (non-hydrolysing): SLGD_00338.
Step 2: UDP-N-acetyl-D-mannosamine <=> UDP-N-acetyl-D-mannosaminouronate. UDP-N-acetyl-D-mannosamine + 2 NAD+ + H2O <=> UDP-N-acetyl-D-mannosaminouronate + 2 NADH + 2 H+ (R03317, EC 1.1.1.336). Catalysed by UDP-N-acetyl-D-mannosaminuronic acid dehydrogenase: SLGD_00337.

Reductive citrate cycle (Arnon-Buchanan cycle) (module M00173, partly present)
Step 1: Acetyl-CoA <=> Pyruvate. Reaction R01196 (SLGD_01605, SLGD_01604), as in the alternative to steps 1-3 of module M00307.
Step 2: Pyruvate <=> Phosphoenolpyruvate. ATP + Pyruvate + Orthophosphate <=> AMP + Phosphoenolpyruvate + Diphosphate (R00206, EC 2.7.9.1). Catalysed by pyruvate, orthophosphate dikinase: SLGD_00377.
Step 3: Phosphoenolpyruvate <=> Oxaloacetate. Reaction R00345. No gene is listed for this step.
  Alternative to steps 2-3: Pyruvate <=> Oxaloacetate. ATP + Pyruvate + HCO3- <=> ADP + Orthophosphate + Oxaloacetate (R00344, EC 6.4.1.1). Catalysed by pyruvate carboxylase: SLGD_01760.
Step 4: Oxaloacetate <=> (S)-Malate. Reaction R00342 (SLGD_02139), as in step 10 of module M00009.
Step 5: (S)-Malate <=> Fumarate. Reaction R01082 (SLGD_01110), as in step 9 of module M00009.
Step 6: Fumarate <=> Succinate. Reaction R02164 (SLGD_01734, SLGD_01733, SLGD_01735), as in step 8 of module M00009.
Step 7: Succinate <=> Succinyl-CoA. Reaction R00405 (SLGD_01649, SLGD_01650), as in step 7 of module M00009.
Step 8: Succinyl-CoA <=> 2-Oxoglutarate. Reaction R01197 (SLGD_01605, SLGD_01604), as in the alternative to steps 4-5 of module M00009.
Step 9: 2-Oxoglutarate <=> Isocitrate. Reaction R00267 (SLGD_01235), as in step 3 of module M00009.
Step 10: Isocitrate <=> cis-Aconitate. Reaction R01900 (SLGD_01549), as in step 2 of module M00009.
Step 11: cis-Aconitate <=> Citrate. Reaction R01325 (SLGD_01549), as in step 2 of module M00009.
Step 12: Citrate <=> (3S)-Citryl-CoA. Reaction R01322. No gene is listed for this step.
Step 13: (3S)-Citryl-CoA <=> Oxaloacetate + Acetyl-CoA. Reaction R00354. No gene is listed for this step.

Heme biosynthesis, plants and bacteria, glutamate => heme (module M00121, partly present)
Step 1: L-Glutamate <=> L-Glutamyl-tRNA(Glu). tRNA(Glu) + L-Glutamate + ATP <=> L-Glutamyl-tRNA(Glu) + Diphosphate + AMP (R05578, EC 6.1.1.24). Catalysed by nondiscriminating glutamyl-tRNA synthetase: SLGD_02361.
Step 2: L-Glutamyl-tRNA(Glu) <=> (S)-4-Amino-5-oxopentanoate. Reaction R04109 (SLGD_01257), as in step 1 of module M00926.
Step 3: (S)-4-Amino-5-oxopentanoate <=> 5-Aminolevulinate. Reaction R02272 (SLGD_01065, SLGD_01262), as in step 2 of module M00926.
Step 4: 5-Aminolevulinate <=> Porphobilinogen. Reaction R00036 (SLGD_01261), as in step 3 of module M00926.
Step 5: Porphobilinogen <=> Hydroxymethylbilane. Reaction R00084 (SLGD_01259), as in step 4 of module M00926.
Step 6: Hydroxymethylbilane <=> Uroporphyrinogen III. Reaction R03165 (SLGD_01260), as in step 5 of module M00926.
Step 7: Uroporphyrinogen III <=> Coproporphyrinogen III. Reaction R03197 (SLGD_01129), as in step 6 of module M00926.
Step 8: Coproporphyrinogen III <=> Protoporphyrinogen IX. Reaction R03220 or R06895. No gene is listed for this step.
Step 9: Protoporphyrinogen IX <=> Protoporphyrin. Protoporphyrinogen IX + 3 Oxygen <=> Protoporphyrin + 3 Hydrogen peroxide (R03222, EC 1.3.3.4). Catalysed by protoporphyrinogen/coproporphyrinogen III oxidase: SLGD_01131.
Step 10: Protoporphyrin <=> Heme. Protoporphyrin + Fe2+ <=> Heme + 2 H+ (R00310, EC 4.98.1.1). Catalysed by protoporphyrin/coproporphyrin ferrochelatase: SLGD_01130.

Lysine biosynthesis, acetyl-DAP pathway, aspartate => lysine (module M00525, partly present)
Step 1: L-Aspartate <=> 4-Phospho-L-aspartate. Reaction R00480 (SLGD_01486, SLGD_01571), as in step 1 of module M00017.
Step 2: 4-Phospho-L-aspartate <=> L-Aspartate 4-semialdehyde. Reaction R02291 (SLGD_01487), as in step 2 of module M00017.
Step 3: L-Aspartate 4-semialdehyde <=> (2S,4S)-4-Hydroxy-2,3,4,5-tetrahydrodipicolinate. L-Aspartate 4-semialdehyde + Pyruvate <=> (2S,4S)-4-Hydroxy-2,3,4,5-tetrahydrodipicolinate + H2O (R10147, EC 4.3.3.7). Catalysed by 4-hydroxy-tetrahydrodipicolinate synthase: SLGD_01488.
Step 4: (2S,4S)-4-Hydroxy-2,3,4,5-tetrahydrodipicolinate <=> 2,3,4,5-Tetrahydrodipicolinate. 2,3,4,5-Tetrahydrodipicolinate + NAD+ + H2O <=> (2S,4S)-4-Hydroxy-2,3,4,5-tetrahydrodipicolinate + NADH + H+ (R04198, EC 1.17.1.8). Catalysed by 4-hydroxy-tetrahydrodipicolinate reductase: SLGD_01489. Alternatively: 2,3,4,5-Tetrahydrodipicolinate + NADP+ + H2O <=> (2S,4S)-4-Hydroxy-2,3,4,5-tetrahydrodipicolinate + NADPH + H+ (R04199, EC 1.17.1.8). Catalysed by 4-hydroxy-tetrahydrodipicolinate reductase: SLGD_01489.
Step 5: 2,3,4,5-Tetrahydrodipicolinate <=> N-Acetyl-L-2-amino-6-oxopimelate. 2,3,4,5-Tetrahydrodipicolinate + Acetyl-CoA + H2O <=> N-Acetyl-L-2-amino-6-oxopimelate + CoA (R04364, EC 2.3.1.89). Catalysed by tetrahydrodipicolinate N-acetyltransferase: SLGD_01490.
Step 6: N-Acetyl-L-2-amino-6-oxopimelate <=> N6-Acetyl-LL-2,6-diaminoheptanedioate. N6-Acetyl-LL-2,6-diaminoheptanedioate + 2-Oxoglutarate <=> N-Acetyl-L-2-amino-6-oxopimelate + L-Glutamate (R04467, EC 2.6.1.-). Catalysed by aminotransferase: SLGD_01826.
Step 7: N6-Acetyl-LL-2,6-diaminoheptanedioate <=> LL-2,6-Diaminoheptanedioate. Reaction R02733. No gene is listed for this step.
Step 8: LL-2,6-Diaminoheptanedioate <=> meso-2,6-Diaminoheptanedioate. Reaction R02735. No gene is listed for this step.
Step 9: meso-2,6-Diaminoheptanedioate <=> L-Lysine. meso-2,6-Diaminoheptanedioate <=> L-Lysine + CO2 (R00451, EC 4.1.1.20). Catalysed by diaminopimelate decarboxylase: SLGD_01493.

Pimeloyl-ACP biosynthesis, BioC-BioH pathway, malonyl-ACP => pimeloyl-ACP (module M00572, partly present)
Step 1: Malonyl-[acyl-carrier protein] <=> Malonyl-[acp] methyl ester. Reaction R09543. No gene is listed for this step.
Step 2: Malonyl-[acp] methyl ester <=> 3-Ketoglutaryl-[acp] methyl ester. Malonyl-[acp] methyl ester + Malonyl-[acyl-carrier protein] <=> 3-Ketoglutaryl-[acp] methyl ester + CO2 + Acyl-carrier protein (R10115, EC 2.3.1.179). Catalysed by 3-oxoacyl-[acyl-carrier-protein] synthase II: SLGD_01881.
Step 3: 3-Ketoglutaryl-[acp] methyl ester <=> 3-Hydroxyglutaryl-[acp] methyl ester. 3-Ketoglutaryl-[acp] methyl ester + NADPH + H+ <=> 3-Hydroxyglutaryl-[acp] methyl ester + NADP+ (R10116, EC 1.1.1.100). Catalysed by 3-oxoacyl-[acyl-carrier protein] reductase: SLGD_00216, SLGD_00219, SLGD_00349, SLGD_01614, SLGD_01675.
Step 4: 3-Hydroxyglutaryl-[acp] methyl ester <=> Enoylglutaryl-[acp] methyl ester. 3-Hydroxyglutaryl-[acp] methyl ester <=> Enoylglutaryl-[acp] methyl ester + H2O (R10117, EC 4.2.1.59). Catalysed by 3-hydroxyacyl-[acyl-carrier-protein] dehydratase: SLGD_00924.
Step 5: Enoylglutaryl-[acp] methyl ester <=> Glutaryl-[acp] methyl ester. Enoylglutaryl-[acp] methyl ester + NADPH + H+ <=> Glutaryl-[acp] methyl ester + NADP+ (R10118, EC 1.3.1.10). Catalysed by enoyl-[acyl-carrier protein] reductase I: SLGD_01858.
Step 6: Glutaryl-[acp] methyl ester <=> 3-Ketopimeloyl-[acp] methyl ester. Glutaryl-[acp] methyl ester + Malonyl-[acyl-carrier protein] <=> 3-Ketopimeloyl-[acp] methyl ester + CO2 + Acyl-carrier protein (R10119, EC 2.3.1.179). Catalysed by 3-oxoacyl-[acyl-carrier-protein] synthase II: SLGD_01881.
Step 7: 3-Ketopimeloyl-[acp] methyl ester <=> 3-Hydroxypimeloyl-[acp] methyl ester. 3-Ketopimeloyl-[acp] methyl ester + NADPH + H+ <=> 3-Hydroxypimeloyl-[acp] methyl ester + NADP+ (R10120, EC 1.1.1.100). Catalysed by 3-oxoacyl-[acyl-carrier protein] reductase: SLGD_00216, SLGD_00219, SLGD_00349, SLGD_01614, SLGD_01675.
Step 8: 3-Hydroxypimeloyl-[acp] methyl ester <=> Enoylpimeloyl-[acp] methyl ester. 3-Hydroxypimeloyl-[acp] methyl ester <=> Enoylpimeloyl-[acp] methyl ester + H2O (R10121, EC 4.2.1.59). Catalysed by 3-hydroxyacyl-[acyl-carrier-protein] dehydratase: SLGD_00924.
Step 9: Enoylpimeloyl-[acp] methyl ester <=> Pimeloyl-[acyl-carrier protein] methyl ester. Enoylpimeloyl-[acp] methyl ester + NADPH + H+ <=> Pimeloyl-[acyl-carrier protein] methyl ester + NADP+ (R10122, EC 1.3.1.10). Catalysed by enoyl-[acyl-carrier protein] reductase I: SLGD_01858.
Step 10: Pimeloyl-[acyl-carrier protein] methyl ester <=> Pimeloyl-[acyl-carrier protein]. Reaction R09725. No gene is listed for this step.

Thiamine biosynthesis, prokaryotes, AIR (+ DXP/glycine) => TMP/TPP (module M00895, partly present)
Step 1: Sulfur-carrier protein <=> Adenylyl-[sulfur-carrier protein]. Sulfur-carrier protein + ATP <=> Adenylyl-[sulfur-carrier protein] + Diphosphate (R07459, EC 2.7.7.73). Catalysed by sulfur carrier protein ThiS adenylyltransferase: SLGD_00494.
Step 2: Adenylyl-[sulfur-carrier protein] <=> Thiocarboxy-[sulfur-carrier protein]. [Enzyme]-S-sulfanylcysteine + Adenylyl-[sulfur-carrier protein] + Reduced acceptor <=> AMP + Thiocarboxy-[sulfur-carrier protein] + [Enzyme]-cysteine + Acceptor (R07461, EC 2.8.1.4). Catalysed by tRNA uracil 4-sulfurtransferase: SLGD_01215.
Step 3: New starting compound: Glycine <=> Iminoglycine. Glycine + Oxygen <=> Iminoglycine + Hydrogen peroxide (R07463, EC 1.4.3.19). Catalysed by glycine oxidase: SLGD_00497.
Step 4: 1-Deoxy-D-xylulose 5-phosphate + Iminoglycine + Thiocarboxy-[sulfur-carrier protein] <=> 2-[(2R,5Z)-2-Carboxy-4-methylthiazol-5(2H)-ylidene]ethyl phosphate. 1-Deoxy-D-xylulose 5-phosphate + Iminoglycine + Thiocarboxy-[sulfur-carrier protein] <=> 2-[(2R,5Z)-2-Carboxy-4-methylthiazol-5(2H)-ylidene]ethyl phosphate + Sulfur-carrier protein + 2 H2O (R10247, EC 2.8.1.10). Catalysed by thiazole synthase: SLGD_00495.
Step 5: 2-[(2R,5Z)-2-Carboxy-4-methylthiazol-5(2H)-ylidene]ethyl phosphate <=> 2-(2-Carboxy-4-methylthiazol-5-yl)ethyl phosphate (R09977, EC 5.3.99.10). Catalysed by thiazole tautomerase (transcriptional regulator TenI): SLGD_00498.
Step 6: New starting compound: Aminoimidazole ribotide <=> 4-Amino-2-methyl-5-(phosphooxymethyl)pyrimidine. Aminoimidazole ribotide + S-Adenosyl-L-methionine <=> 4-Amino-2-methyl-5-(phosphooxymethyl)pyrimidine + 5'-Deoxyadenosine + L-Methionine + Formate + CO (R03472, EC 4.1.99.17). Catalysed by phosphomethylpyrimidine synthase: SLGD_00637.
Step 7: 4-Amino-2-methyl-5-(phosphooxymethyl)pyrimidine <=> 4-Amino-5-hydroxymethyl-2-methylpyrimidine diphosphate. Reaction R04509 (SLGD_00929), as in step 3 of module M00899.
Step 8: 4-Amino-5-hydroxymethyl-2-methylpyrimidine diphosphate + 2-(2-Carboxy-4-methylthiazol-5-yl)ethyl phosphate <=> Thiamin monophosphate. 4-Amino-5-hydroxymethyl-2-methylpyrimidine diphosphate + 2-(2-Carboxy-4-methylthiazol-5-yl)ethyl phosphate <=> Thiamin monophosphate + Diphosphate + CO2 (R10712, EC 2.5.1.3). Catalysed by thiamine-phosphate pyrophosphorylase: SLGD_00931.
Step 9: Thiamin monophosphate <=> Thiamin diphosphate. Reaction R00617. No gene is listed for this step.

Siroheme biosynthesis, glutamyl-tRNA => siroheme (module M00846, partly present)
Step 1: L-Glutamyl-tRNA(Glu) <=> (S)-4-Amino-5-oxopentanoate. Reaction R04109 (SLGD_01257), as in step 1 of module M00926.
Step 2: (S)-4-Amino-5-oxopentanoate <=> 5-Aminolevulinate. Reaction R02272 (SLGD_01065, SLGD_01262), as in step 2 of module M00926.
Step 3: 5-Aminolevulinate <=> Porphobilinogen. Reaction R00036 (SLGD_01261), as in step 3 of module M00926.
Step 4: Porphobilinogen <=> Hydroxymethylbilane. Reaction R00084 (SLGD_01259), as in step 4 of module M00926.
Step 5: Hydroxymethylbilane <=> Uroporphyrinogen III. Reaction R03165 (SLGD_01260), as in step 5 of module M00926.
Step 6: Uroporphyrinogen III <=> Precorrin 2. 2 S-Adenosyl-L-methionine + Uroporphyrinogen III <=> 2 S-Adenosyl-L-homocysteine + Precorrin 2 (R03194, EC 2.1.1.107). Catalysed by uroporphyrin-III C-methyltransferase: SLGD_00358, SLGD_00596.
Step 7: Precorrin 2 <=> Sirohydrochlorin. Precorrin 2 + NAD+ <=> Sirohydrochlorin + NADH + H+ (R03947, EC 1.3.1.76). Catalysed by precorrin-2 dehydrogenase: SLGD_00359.
Step 8: Sirohydrochlorin <=> Siroheme. Reaction R02864. No gene is listed for this step.

De novo pyrimidine biosynthesis, glutamine (+ PRPP) => UMP (module M00051, partly present)
Step 1: L-Glutamine <=> Carbamoyl phosphate. 2 ATP + L-Glutamine + HCO3- + H2O <=> 2 ADP + Orthophosphate + L-Glutamate + Carbamoyl phosphate (R00575, EC 6.3.5.5). Catalysed by carbamoyl-phosphate synthase large subunit: SLGD_01701; carbamoyl-phosphate synthase small subunit: SLGD_01702.
Step 2: Carbamoyl phosphate <=> N-Carbamoyl-L-aspartate. Carbamoyl phosphate + L-Aspartate <=> Orthophosphate + N-Carbamoyl-L-aspartate (R01397, EC 2.1.3.2). Catalysed by aspartate carbamoyltransferase catalytic subunit: SLGD_01704.
Step 3: N-Carbamoyl-L-aspartate <=> (S)-Dihydroorotate. (S)-Dihydroorotate + H2O <=> N-Carbamoyl-L-aspartate (R01993, EC 3.5.2.3). Catalysed by dihydroorotase: SLGD_01703.
Step 4: (S)-Dihydroorotate <=> Orotate. (S)-Dihydroorotate + Fumarate <=> Orotate + Succinate (R01867, EC 1.3.98.1). Catalysed by dihydroorotate dehydrogenase (fumarate): SLGD_00405.
Step 5: Orotate + 5-Phospho-alpha-D-ribose 1-diphosphate <=> Orotidine 5'-phosphate. Orotidine 5'-phosphate + Diphosphate <=> Orotate + 5-Phospho-alpha-D-ribose 1-diphosphate (R01870, EC 2.4.2.10). Catalysed by orotate phosphoribosyltransferase: SLGD_01699.
Step 6: Orotidine 5'-phosphate <=> UMP. Orotidine 5'-phosphate <=> UMP + CO2 (R00965, EC 4.1.1.23). Catalysed by orotidine-5'-phosphate decarboxylase: SLGD_01700.

C5 isoprenoid biosynthesis, mevalonate pathway (module M00095, partly present)
Step 1: Acetyl-CoA <=> Acetoacetyl-CoA. 2 Acetyl-CoA <=> CoA + Acetoacetyl-CoA (R00238, EC 2.3.1.9). Catalysed by acetyl-CoA C-acetyltransferase: SLGD_00447, SLGD_01667.
Step 2: Acetoacetyl-CoA + Acetyl-CoA <=> (S)-3-Hydroxy-3-methylglutaryl-CoA. (S)-3-Hydroxy-3-methylglutaryl-CoA + CoA <=> Acetyl-CoA + H2O + Acetoacetyl-CoA (R01978, EC 2.3.3.10). Catalysed by hydroxymethylglutaryl-CoA synthase: SLGD_00446.
Step 3: (S)-3-Hydroxy-3-methylglutaryl-CoA <=> (R)-Mevalonate. Reaction R02082. No gene is listed for this step.
Step 4: (R)-Mevalonate <=> (R)-5-Phosphomevalonate. ATP + (R)-Mevalonate <=> ADP + (R)-5-Phosphomevalonate (R02245, EC 2.7.1.36). Catalysed by mevalonate kinase: SLGD_02295.
Step 5: (R)-5-Phosphomevalonate <=> (R)-5-Diphosphomevalonate. ATP + (R)-5-Phosphomevalonate <=> ADP + (R)-5-Diphosphomevalonate (R03245, EC 2.7.4.2). Catalysed by phosphomevalonate kinase: SLGD_02293.
Step 6: (R)-5-Diphosphomevalonate <=> Isopentenyl diphosphate. ATP + (R)-5-Diphosphomevalonate <=> ADP + Orthophosphate + Isopentenyl diphosphate + CO2 (R01121, EC 4.1.1.33). Catalysed by diphosphomevalonate decarboxylase: SLGD_02294.
Step 7: Isopentenyl diphosphate <=> Dimethylallyl diphosphate (R01123, EC 5.3.3.2). Catalysed by isopentenyl-diphosphate Delta-isomerase: SLGD_00693.

Methylcitrate cycle (module M00982, partly present)
Step 1: Oxaloacetate + Propanoyl-CoA <=> 2-Methylcitrate. 2-Methylcitrate + CoA <=> Propanoyl-CoA + Oxaloacetate + H2O (R00931, EC 2.3.3.5). Catalysed by 2-methylcitrate synthase: SLGD_01234.
Step 2: 2-Methylcitrate <=> 2-Methyl-trans-aconitate. Reaction R11263. No gene is listed for this step.
Step 3: 2-Methyl-trans-aconitate <=> (Z)-But-2-ene-1,2,3-tricarboxylate. Reaction R11264. No gene is listed for this step.
Step 4: (Z)-But-2-ene-1,2,3-tricarboxylate <=> (2S,3R)-3-Hydroxybutane-1,2,3-tricarboxylate. (2S,3R)-3-Hydroxybutane-1,2,3-tricarboxylate <=> (Z)-But-2-ene-1,2,3-tricarboxylate + H2O (R04425, EC 4.2.1.99). Catalysed by aconitate hydratase A / 2-methylisocitrate dehydratase: SLGD_01549.
Step 5: (2S,3R)-3-Hydroxybutane-1,2,3-tricarboxylate <=> Succinate. Reaction R00409. No gene is listed for this step.
Step 6: Succinate <=> Fumarate. Reaction R02164 (SLGD_01734, SLGD_01733, SLGD_01735), as in step 8 of module M00009.
Step 7: Fumarate <=> (S)-Malate. Reaction R01082 (SLGD_01110), as in step 9 of module M00009.
Step 8: (S)-Malate <=> Oxaloacetate. Reaction R00342 (SLGD_02139), as in step 10 of module M00009. Alternatively: Reaction R00361 (SLGD_00379, SLGD_00674), as in step 10 of module M00009.

Semi-phosphorylative Entner-Doudoroff pathway, gluconate => glycerate-3P (module M00308, partly present)
Step 1: D-Gluconic acid <=> 2-Dehydro-3-deoxy-D-gluconate. Reaction R01538. No gene is listed for this step.
Step 2: 2-Dehydro-3-deoxy-D-gluconate <=> 2-Dehydro-3-deoxy-6-phospho-D-gluconate. ATP + 2-Dehydro-3-deoxy-D-gluconate <=> ADP + 2-Dehydro-3-deoxy-6-phospho-D-gluconate (R01541, EC 2.7.1.45). Catalysed by 2-dehydro-3-deoxygluconokinase: SLGD_00133.
Step 3: 2-Dehydro-3-deoxy-6-phospho-D-gluconate <=> D-Glyceraldehyde 3-phosphate + Pyruvate (R05605, EC 4.1.2.14). Catalysed by 2-dehydro-3-deoxyphosphogluconate aldolase / (4S)-4-hydroxy-2-oxoglutarate aldolase: SLGD_00134.
Step 4: D-Glyceraldehyde 3-phosphate <=> 3-Phospho-D-glyceroyl phosphate. Reaction R01061 (SLGD_02054, SLGD_01241), as in step 6 of module M00001. Alternatively: Reaction R01063 (SLGD_01241), as in step 6 of module M00001.
Step 5: 3-Phospho-D-glyceroyl phosphate <=> 3-Phospho-D-glycerate. Reaction R01512 (SLGD_02053), as in step 7 of module M00001.

Cysteine biosynthesis, methionine => cysteine (module M00609, partly present)
Step 1: L-Methionine <=> S-Adenosyl-L-methionine. Orthophosphate + Diphosphate + S-Adenosyl-L-methionine <=> ATP + L-Methionine + H2O (R00177, EC 2.5.1.6). Catalysed by S-adenosylmethionine synthetase: SLGD_01149.
Step 2: S-Adenosyl-L-methionine <=> S-Adenosyl-L-homocysteine. Reaction R10404. No gene is listed for this step.
Step 3: S-Adenosyl-L-homocysteine <=> S-Ribosyl-L-homocysteine. S-Adenosyl-L-homocysteine + H2O <=> S-Ribosyl-L-homocysteine + Adenine (R00194, EC 3.2.2.9). Catalysed by adenosylhomocysteine nucleosidase: SLGD_01316.
Step 4: S-Ribosyl-L-homocysteine <=> L-Homocysteine. S-Ribosyl-L-homocysteine <=> (S)-4,5-Dihydroxypentane-2,3-dione + L-Homocysteine (R01291, EC 4.4.1.21). Catalysed by S-ribosylhomocysteine lyase: SLGD_00889.
Step 5: L-Homocysteine <=> L-Cystathionine. O-Acetyl-L-serine + L-Homocysteine <=> L-Cystathionine + Acetate (R10305, EC 2.5.1.134). Catalysed by cystathionine beta-synthase (O-acetyl-L-serine): SLGD_02457.
Step 6: L-Cystathionine <=> L-Cysteine. L-Cystathionine + H2O <=> L-Cysteine + Ammonia + 2-Oxobutanoate (R01001, EC 4.4.1.1). Catalysed by cystathionine gamma-lyase / homocysteine desulfhydrase: SLGD_02456.

Pyrimidine deoxyribonucleotide biosynthesis, UDP => dTTP (module M00938, partly present)
Step 1: UDP <=> dUDP. Reaction R02018 (SLGD_02101, SLGD_02100), as in step 7 of module M00053.
Step 2: dUDP <=> dUTP. Reaction R02331 (SLGD_01438), as in step 8 of module M00053.
Step 3: dUTP <=> dUMP. Reaction R02100. No gene is listed for this step.
Step 4: dUMP <=> dTMP. dUMP + 5,10-Methylenetetrahydrofolate <=> Dihydrofolate + dTMP (R02101, EC 2.1.1.45). Catalysed by thymidylate synthase: SLGD_01520.
Step 5: dTMP <=> dTDP. ATP + dTMP <=> ADP + dTDP (R02094, EC 2.7.4.9). Catalysed by dTMP kinase: SLGD_02426.
Step 6: dTDP <=> dTTP. ATP + dTDP <=> ADP + dTTP (R02093, EC 2.7.4.6). Catalysed by nucleoside-diphosphate kinase: SLGD_01438.

Ornithine-ammonia cycle (module M00978, partly present)
Step 1: Ammonia <=> L-Glutamine. ATP + L-Glutamate + Ammonia <=> ADP + Orthophosphate + L-Glutamine (R00253, EC 6.3.1.2). Catalysed by glutamine synthetase: SLGD_01582.
Step 2: L-Glutamine <=> Carbamoyl phosphate. Reaction R00575 (SLGD_01701, SLGD_01702), as in step 1 of module M00051.
Step 3: Carbamoyl phosphate <=> L-Citrulline. Reaction R01398. No gene is listed for this step.
Step 4: L-Citrulline <=> N-(L-Arginino)succinate. ATP + L-Citrulline + L-Aspartate <=> AMP + Diphosphate + N-(L-Arginino)succinate (R01954, EC 6.3.4.5). Catalysed by argininosuccinate synthase: SLGD_01897.
Step 5: N-(L-Arginino)succinate <=> L-Arginine. N-(L-Arginino)succinate <=> Fumarate + L-Arginine (R01086, EC 4.3.2.1). Catalysed by argininosuccinate lyase: SLGD_01898.
Step 6: L-Arginine <=> CO2 + Ammonia. Reaction R13308. No gene is listed for this step.

Phenylalanine biosynthesis, chorismate => phenylpyruvate => phenylalanine (module M00024, partly present)
Step 1: Chorismate <=> Prephenate (R01715, EC 5.4.99.5). Catalysed by chorismate mutase: SLGD_01278; 3-deoxy-7-phosphoheptulonate synthase / chorismate mutase: SLGD_01193.
Step 2: Prephenate <=> Phenylpyruvate. Prephenate <=> Phenylpyruvate + H2O + CO2 (R01373, EC 4.2.1.51). Catalysed by prephenate dehydratase: SLGD_01012.
Step 3: Phenylpyruvate <=> L-Phenylalanine. L-Phenylalanine + 2-Oxoglutarate <=> Phenylpyruvate + L-Glutamate (R00694, EC 2.6.1.9). Catalysed by histidinol-phosphate aminotransferase: SLGD_02109.

Tyrosine biosynthesis, chorismate => HPP => tyrosine (module M00025, partly present)
Step 1: Chorismate <=> Prephenate. Reaction R01715 (SLGD_01278, SLGD_01193), as in step 1 of module M00024.
Step 2: Prephenate <=> 3-(4-Hydroxyphenyl)pyruvate. Prephenate + NAD+ <=> 3-(4-Hydroxyphenyl)pyruvate + CO2 + NADH + H+ (R01728, EC 1.3.1.12). Catalysed by prephenate dehydrogenase: SLGD_01535.
Step 3: 3-(4-Hydroxyphenyl)pyruvate <=> L-Tyrosine. L-Tyrosine + 2-Oxoglutarate <=> 3-(4-Hydroxyphenyl)pyruvate + L-Glutamate (R00734, EC 2.6.1.9). Catalysed by histidinol-phosphate aminotransferase: SLGD_02109.

Isoleucine biosynthesis, pyruvate => 2-oxobutanoate (module M00535, partly present)
Step 1: Pyruvate <=> (R)-2-Methylmalate. Reaction R07399. No gene is listed for this step.
Step 2: (R)-2-Methylmalate <=> 2-Methylmaleate. (R)-2-Methylmalate <=> 2-Methylmaleate + H2O (R03896, EC 4.2.1.35). Catalysed by 3-isopropylmalate/(R)-2-methylmalate dehydratase large subunit: SLGD_00963; 3-isopropylmalate/(R)-2-methylmalate dehydratase small subunit: SLGD_00962.
Step 3: 2-Methylmaleate <=> D-erythro-3-Methylmalate. 2-Methylmaleate + H2O <=> D-erythro-3-Methylmalate (R03898, EC 4.2.1.35). Catalysed by 3-isopropylmalate/(R)-2-methylmalate dehydratase large subunit: SLGD_00963; 3-isopropylmalate/(R)-2-methylmalate dehydratase small subunit: SLGD_00962.
Step 4: D-erythro-3-Methylmalate <=> 2-Oxobutanoate. 2-Oxobutanoate + CO2 + NADH + H+ <=> D-erythro-3-Methylmalate + NAD+ (R00994, EC 1.1.1.85). Catalysed by 3-isopropylmalate dehydrogenase: SLGD_00964.

Assimilatory nitrate reduction, nitrate => ammonia (module M00531, partly present)
Step 1: Nitrate <=> Nitrite. Nitrite + Acceptor + H2O <=> Nitrate + Reduced acceptor (R00798, EC 1.7.99.-). Catalysed by nitrate reductase / nitrite oxidoreductase, alpha subunit: SLGD_00597; nitrate reductase / nitrite oxidoreductase, beta subunit: SLGD_00598; nitrate reductase gamma subunit: SLGD_00600.
Step 2: Nitrite <=> Ammonia. Ammonia + 3 NAD+ + 2 H2O <=> Nitrite + 3 NADH + 3 H+ (R00787, EC 1.7.1.4). Catalysed by nitrite reductase [NAD(P)H] small subunit: SLGD_00595; nitrite reductase [NAD(P)H] large subunit: SLGD_00594. Alternatively: Ammonia + 3 NADP+ + 2 H2O <=> Nitrite + 3 NADPH + 3 H+ (R00789, EC 1.7.1.4). Catalysed by nitrite reductase [NAD(P)H] small subunit: SLGD_00595; nitrite reductase [NAD(P)H] large subunit: SLGD_00594.

Proline metabolism (module M00972, partly present)
Step 1: L-Ornithine <=> L-Glutamate 5-semialdehyde. Reaction R00667. No gene is listed for this step.
Step 2: L-Glutamate 5-semialdehyde <=> (S)-1-Pyrroline-5-carboxylate. L-Glutamate 5-semialdehyde <=> (S)-1-Pyrroline-5-carboxylate + H2O (R03314). Non-enzymatic.
